# Cardiolipin Biosynthesis CL(i-13:0/16:0/a-21:0/25:0) (SMP0235534)

Organism: Homo sapiens
Category: Metabolite Pathway / Metabolic

## Description
Cardiolipin (CL) is an important component of the inner mitochondrial membrane where it constitutes about 20% of the total lipid composition. It is essential for the optimal function of numerous enzymes that are involved in mitochondrial energy metabolism (Wikipedia). Cardiolipin biosynthesis occurs mainly in the mitochondria, but there also exists an alternative synthesis route for CDP-diacylglycerol that takes place in the endoplasmic reticulum. This second route may supplement this pathway. All membrane-localized enzymes are coloured dark green in the image. First, dihydroxyacetone phosphate (or glycerone phosphate) from glycolysis is used by the cytosolic enzyme glycerol-3-phosphate dehydrogenase [NAD(+)] to synthesize sn-glycerol 3-phosphate. Second, the mitochondrial outer membrane enzyme glycerol-3-phosphate acyltransferase esterifies an acyl-group to the sn-1 position of sn-glycerol 3-phosphate to form 1-acyl-sn-glycerol 3-phosphate (lysophosphatidic acid or LPA). Third, the enzyme 1-acyl-sn-glycerol-3-phosphate acyltransferase converts LPA into phosphatidic acid (PA or 1,2-diacyl-sn-glycerol 3-phosphate) by esterifying an acyl-group to the sn-2 position of the glycerol backbone. PA is then transferred to the inner mitochondrial membrane to continue cardiolipin synthesis. Fourth, magnesium-dependent phosphatidate cytidylyltransferase catalyzes the conversion of PA into CDP-diacylglycerol. Fifth, CDP-diacylglycerol--glycerol-3-phosphate 3-phosphatidyltransferase synthesizes phosphatidylglycerophosphate (PGP). Sixth, phosphatidylglycerophosphatase and protein-tyrosine phosphatase dephosphorylates PGP to form phosphatidylglycerol (PG). Last, cardiolipin synthase catalyzes the synthesis of cardiolipin by transferring a phosphatidyl group from a second CDP-diacylglycerol to PG. It requires a divalent metal cation cofactor.

## Proteins
Glycerol-3-phosphate dehydrogenase [NAD(+)], cytoplasmic (GPD1, P21695); 1-Acyl-sn-glycerol-3-phosphate acyltransferase epsilon (AGPAT5, Q9NUQ2); Phosphatidate cytidylyltransferase 2 (CDS2, O95674); CDP-diacylglycerol--glycerol-3-phosphate 3-phosphatidyltransferase, mitochondrial (PGS1, Q32NB8); Phosphatidylglycerophosphatase and protein-tyrosine phosphatase 1 (PTPMT1, Q8WUK0); Cardiolipin synthase (CRLS1, Q9UJA2); Glycerol-3-phosphate acyltransferase

## Genes in the diagram
GPAM

## Metabolites
Coenzyme A; Cytidine monophosphate; Cytidine triphosphate; Dihydroxyacetone phosphate; Glycerol 3-phosphate; Hydrogen Ion; Isotridecanoyl-CoA; LysoPA(i-13:0/0:0); NAD; NADH; PG(16:0/16:0); Phosphate; Pyrophosphate; Water

## Reactions among these elements
1. Dihydroxyacetone phosphate + NADH => Glycerol 3-phosphate + NAD; catalysed by Glycerol-3-phosphate dehydrogenase [NAD(+)], cytoplasmic (GPD1)
2. Isotridecanoyl-CoA + Glycerol 3-phosphate => Coenzyme A + LysoPA(i-13:0/0:0); catalysed by Glycerol-3-phosphate acyltransferase (GPAM)

## References
PMID 16678169, PMID 21173190, PMID 22409430, PMID 16460752, PMID 24549054, PMID 7772607, PMID 14702039, PMID 17974005